One subsystem of Generated by homology with MetaCyc database (JunGeng/Microbiota-D3), a genome-scale metabolic model of Akkermansia muciniphila: 4 reactions and 3 genes.

1. inosine monophosphate cyclohydrolase;IMP cyclohydrolase, EC 3.5.4.10
   IMP + H2O ⇌ 5-formamido-1-(5-phospho-D-ribosyl)-imidazole-4-carboxamide  (system)
   Genes: purH

2. phosphoribosylaminoimidazolecarboxamide formyltransferase;AICAR transformylase;aminoimidazole carboxamide ribonucleotide formyltransferase, EC 2.1.2.3
   5-amino-1-(5-phospho-D-ribosyl)imidazole-4-carboxamide + FORMYL-THF-GLU-N ⇌ 5-formamido-1-(5-phospho-D-ribosyl)-imidazole-4-carboxamide + H4PteGlun  (system)
   Genes: purH

3. phosphoribosylaminoimidazole-succinocarboxamide synthase;phosphoribosylamidoimidazole-succinocarboxamide synthetase, EC 6.3.2.6
   ATP + L-aspartate + 5-amino-1-(5-phospho-D-ribosyl)imidazole-4-carboxylate → ADP + 5'-phosphoribosyl-4-(N-succinocarboxamide)-5-aminoimidazole + H+ + phosphate  (system)
   Genes: purC

4. adenylosuccinate lyase;SAICAR lyase;5'-phosphoribosyl-4-(N-succinocarboxamide)-5-aminoimidazole lyase, EC 4.3.2.2
   5'-phosphoribosyl-4-(N-succinocarboxamide)-5-aminoimidazole ⇌ 5-amino-1-(5-phospho-D-ribosyl)imidazole-4-carboxamide + fumarate  (system)
   Genes: WP_012420968.1

Genes: purH, WP_012420968.1, purC

Subsystem: inosine-5'-phosphate biosynthesis II